Thiamine metabolism in Escherichia coli KTE192
Subsystem of AGORA2 Escherichia coli KTE192, a genome-scale metabolic model of Escherichia coli KTE192, version 2.01. It holds 15 reactions and 23 genes.

1. 4-amino-5-hydroxymethyl-2-methylpyrimidine synthetase (AHMMPS)
   5-amino-1-(5-phospho-D-ribosyl)imidazole + Water → 4-Amino-5-hydroxymethyl-2-methylpyrimidine + glycolaldehyde + 0.5 O2 + hydrogenphosphate  (cytosol)
   Genes: A13U_RS21705

2. hydroxymethylpyrimidine kinase (ATP) (HMPK1), EC 2.7.1.49
   4-Amino-5-hydroxymethyl-2-methylpyrimidine + ATP → 4-Amino-2-methyl-5-phosphomethylpyrimidine + ADP + proton  (cytosol)
   Genes: A13U_RS09315

3. phosphomethylpyrimidine kinase (PMPK), EC 2.7.4.7
   4-Amino-2-methyl-5-phosphomethylpyrimidine + ATP → 2-Methyl-4-amino-5-hydroxymethylpyrimidine diphosphate + ADP  (cytosol)
   Genes: 1181738.3.2659_18.peg

4. thiamine-phosphate diphosphorylase (TMPPP), EC 2.5.1.3
   2-Methyl-4-amino-5-hydroxymethylpyrimidine diphosphate + 4-Methyl-5-(2-phosphoethyl)-thiazole + proton → Diphosphate + Thiamin monophosphate  (cytosol)
   Genes: A13U_RS21710

5. Thiamin Phosphatase (THMP), EC 3.1.3.1, 3.1.3.100, 3.1.3.2
   Water + Thiamin monophosphate → hydrogenphosphate + Thiamin  (cytosol)
   Genes: WP_001298457.1

6. thiamine kinase (TMK), EC 2.7.1.89
   ATP + Thiamin → ADP + proton + Thiamin monophosphate  (cytosol)
   Genes: WP_001116602.1 or A13U_RS14095

7. thiamine-phosphate kinase (TMPK), EC 2.7.4.16
   ATP + Thiamin monophosphate → ADP + Thiamine diphosphate  (cytosol)
   Genes: A13U_RS17310 or WP_000752121.1

8. Thiamine-phosphate diphosphorylase (TMPPP_1)
   2-Methyl-4-amino-5-hydroxymethylpyrimidine diphosphate + 4-Methyl-5-[2-(phosphonooxy)ethyl]-1,3-thiazole-2-carboxylate + 2 proton ⇌ Carbon dioxide + Diphosphate + Thiamin monophosphate  (cytosol)
   Genes: 1181738.3.19_5.peg

9. thiaminase (TMN), EC 3.5.99.2
   Water + Thiamin → 4-Amino-5-hydroxymethyl-2-methylpyrimidine + 4-Methyl-5-(2-hydroxyethyl)-thiazole + proton  (cytosol)
   Genes: WP_000766874.1 or A13U_RS16230 or WP_001237072.1

10. hydroxyethylthiazole kinase (HETZK), EC 2.7.1.50
   4-Methyl-5-(2-hydroxyethyl)-thiazole + ATP → 4-Methyl-5-(2-phosphoethyl)-thiazole + ADP + proton  (cytosol)
   Genes: WP_001195616.1 or A13U_RS09310

11. 4-amino-2-methyl-5-phosphomethylpyrimidine synthetase (AMPMS2)
   5-amino-1-(5-phospho-D-ribosyl)imidazole + Water + Nicotinamide adenine dinucleotide → 4-Amino-2-methyl-5-phosphomethylpyrimidine + 2 Formate + 3 proton + Nicotinamide adenine dinucleotide - reduced  (cytosol)

12. 4-amino-2-methyl-5-phosphomethylpyrimidine synthetase (AMPMS3)
   5-amino-1-(5-phospho-D-ribosyl)imidazole + S-Adenosyl-L-methionine → 4-Amino-2-methyl-5-phosphomethylpyrimidine + carbon monoxide + 5-Deoxyadenosine + Formate + 2 proton + L-methionine  (cytosol)
   Genes: 1181738.3.20_16.peg

13. tRNA uracil 4-sulfurtransferase (THII)
   Adenylyl-[ThiS protein] + S-sulfanylcysteine-[IscS protein] + Nicotinamide adenine dinucleotide phosphate - reduced ⇌ AMP + HS-[IscS protein] + Nicotinamide adenine dinucleotide phosphate + Thiocarboxy-[ThiS protein]  (cytosol)
   Genes: 1181738.3.986_15.peg

14. Thiazole synthase (DXYTST)
   1-deoxy-D-xylulose 5-phosphate + Iminoglycine + Thiocarboxy-[ThiS protein] ⇌ 2-[(2R,5Z)-2-Carboxy-4-methylthiazol-5(2H)-ylidene]ethyl phosphate + 2 Water + proton + [ThiS protein]  (cytosol)
   Genes: 1181738.3.16.peg

15. thiazole phosphate synthesis (THZPSN)
   ATP + L-cysteine + 1-deoxy-D-xylulose 5-phosphate + L-tyrosine → 4-Hydroxy-benzyl alcohol + 4-Methyl-5-(2-phosphoethyl)-thiazole + L-alanine + AMP + Carbon dioxide + Water + proton + Diphosphate  (cytosol)
   Genes: (WP_001166230.1 or A13U_RS21720) and WP_000144575.1 and unknown gene and A13U_RS21715 and unknown gene and A13U_RS21725